pentose phosphate pathway (non-oxidative branch) in an organism or community that the file does not name
Subsystem of Bl_obeum_A2162 (cumbof/muODE), a genome-scale metabolic model of an organism or community that the file does not name. It holds 14 reactions and 3 genes.

1. Ribulose Phosphate 3 Epimerase, EC 5.1.3.1
   L-ribulose-5-phosphate <=> L-Xylulose 5-phosphate  (cytosol)
   Genes: NZ_DS483518_1_166

2. D-ribose-5-phosphate aldose-ketose-isomerase, EC 5.3.1.6
   ribose-5-phosphate <=> D-Ribulose5-phosphate  (cytosol)

3. D-Ribulose-5-phosphate 3-epimerase, EC 5.1.3.1
   D-Ribulose5-phosphate <=> D-Xylulose5-phosphate  (cytosol)
   Genes: NZ_DS483518_1_166

4. D-Fructose 6-phosphate:D-glyceraldehyde-3-phosphate glycolaldehyde transferase, EC 2.2.1.1
   D-fructose-6-phosphate + Glyceraldehyde3-phosphate <=> D-Xylulose5-phosphate + D-Erythrose4-phosphate  (cytosol)
   Genes: NZ_DS483518_1_247

5. Sedoheptulose-7-phosphate:D-glyceraldehyde-3-phosphate glycolaldehyde transferase, EC 2.2.1.1
   Glyceraldehyde3-phosphate + Sedoheptulose7-phosphate <=> ribose-5-phosphate + D-Xylulose5-phosphate  (cytosol)
   Genes: NZ_DS483518_1_247

6. sedoheptulose-7-phosphate:D-glyceraldehyde-3-phosphate glycolaldehydetransferase, EC 2.2.1.1
   ribose-5-phosphate + Aminofructose 6-phosphate <=> Sedoheptulose7-phosphate + Iminoerythrose 4-phosphate  (cytosol)
   Genes: NZ_DS483518_1_247

7. sedoheptulose-7-phosphate:D-glyceraldehyde-3-phosphate glyceronetransferase, EC 2.2.1.2
   Glyceraldehyde3-phosphate + Sedoheptulose7-phosphate <=> D-fructose-6-phosphate + D-Erythrose4-phosphate  (cytosol)
   Genes: NZ_DS483517_1_275

8. beta-D-Fructose 6-phosphate:D-glyceraldehyde-3-phosphate glycolaldehyde transferase, EC 2.2.1.1
   Glyceraldehyde3-phosphate + 6-O-phosphonato-beta-D-fructofuranose <=> D-Xylulose5-phosphate + D-Erythrose4-phosphate  (cytosol)
   Genes: NZ_DS483518_1_247

9. D-xylulose-5-phosphate:thiamin diphosphate glycolaldehydetransferase, EC 2.2.1.1
   TPP + D-Xylulose5-phosphate <=> Glyceraldehyde3-phosphate + 2-(1,2-Dihydroxyethyl)-TPP  (cytosol)
   Genes: NZ_DS483518_1_247

10. Sedoheptulose-7-phosphate:D-glyceraldehyde-3-phosphate glycolaldehyde transferase, EC 2.2.1.1
   Glyceraldehyde3-phosphate + Sedoheptulose7-phosphate <=> D-Xylulose5-phosphate + alpha-D-Ribose 5-phosphate  (cytosol)
   Genes: NZ_DS483518_1_247

11. D-ribose-5-phosphate aldose-ketose-isomerase, EC 5.3.1.6
   alpha-D-Ribose 5-phosphate <=> D-Ribulose5-phosphate  (cytosol)

12. sedoheptulose-7-phosphate:D-glyceraldehyde-3-phosphate glycolaldehydetransferase, EC 2.2.1.1
   Aminofructose 6-phosphate + alpha-D-Ribose 5-phosphate <=> Sedoheptulose7-phosphate + Iminoerythrose 4-phosphate  (cytosol)
   Genes: NZ_DS483518_1_247

13. D-Sedoheptulose-7-phosphate:thiamin diphosphate glycolaldehydetransferase, EC 2.2.1.1
   TPP + Sedoheptulose7-phosphate <=> ribose-5-phosphate + 2-(1,2-Dihydroxyethyl)-TPP  (cytosol)
   Genes: NZ_DS483518_1_247

14. D-Sedoheptulose-7-phosphate:thiamin diphosphate glycolaldehydetransferase, EC 2.2.1.1
   TPP + Sedoheptulose7-phosphate <=> 2-(1,2-Dihydroxyethyl)-TPP + alpha-D-Ribose 5-phosphate  (cytosol)
   Genes: NZ_DS483518_1_247

Genes: NZ_DS483518_1_247, NZ_DS483518_1_166, NZ_DS483517_1_275